AGORA2 Klebsiella pneumoniae subsp pneumoniae HS11286: Pentose phosphate pathway
Organism: Klebsiella pneumoniae subsp pneumoniae HS11286
30 reactions and 52 genes.
Reactions are grouped by the subsystem they have in other AGORA2 strains.

- ATP + 2-deoxy-D-ribose → 2-deoxy-D-ribose 5-phosphate(2-) + ADP + H+ in the cytoplasm. Deoxyribokinase (EC 2.7.1.15), encoded by KPHS_26730 or KPHS_00110 or KPHS_10880 or KPHS_14750 or KPHS_00110 or KPHS_26410. Rhea 30874; KEGG R02750; MetaNetX MNXR97781.
- 2-deoxy-D-ribose 5-phosphate(2-) ⇌ Acetaldehyde + Glyceraldehyde 3-phosphate in the cytoplasm. 2-Deoxy-D-ribose-5-phosphate acetaldehyde-lyase (EC 4.1.2.4), encoded by KPHS_06900 or KPHS_06900 or KPHS_26440 or KPHS_26440. MetaNetX MNXR50871.
- Glyceraldehyde 3-phosphate + Sedoheptulose 7-phosphate ⇌ D-Erythrose 4-phosphate + D-Fructose 6-phosphate in the cytoplasm. Transaldolase (EC 2.2.1.2), encoded by KPHS_00950 or KPHS_38680 or KPHS_07180. KEGG R01827; MetaNetX MNXR104715.
- Sedoheptulose 1,7-bisphosphate ⇌ Dihydroxyacetone phosphate + D-Erythrose 4-phosphate in the cytoplasm. Sedoheptulose 1,7-bisphosphate D-glyceraldehyde-3-phosphate-lyase (EC 4.1.2.13), encoded by KPHS_10870 or KPHS_44200 or KPHS_36090. MetaNetX MNXR2186.
- D-Erythrose 4-phosphate + D-xylulose 5-phosphate(2-) ⇌ D-Fructose 6-phosphate + Glyceraldehyde 3-phosphate in the cytoplasm. Transketolase (EC 2.2.1.1), encoded by KPHS_38690 or KPHS_44230 or KPHS_38690 or KPHS_44230 or KPHS_16580 or KPHS_16590 or KPHS_14350 or KPHS_16570 or KPHS_14340. KEGG R01830; MetaNetX MNXR104869.
- H+ + Thiamine diphosphate + D-xylulose 5-phosphate(2-) ⇌ alpha,beta-Dihydroxyethyl-ThDP + Glyceraldehyde 3-phosphate in the cytoplasm. D-xylulose-5-phosphate:thiamin diphosphate glycolaldehydetransferase, encoded by KPHS_11120.
- alpha-D-Ribose 5-phosphate + D-xylulose 5-phosphate(2-) ⇌ Glyceraldehyde 3-phosphate + Sedoheptulose 7-phosphate in the cytoplasm. Transketolase (EC 2.2.1.1), encoded by KPHS_44230 or KPHS_38690 or KPHS_44230 or KPHS_38690 or KPHS_16590 or KPHS_16580 or KPHS_14350 or KPHS_14340 or KPHS_16570. MetaNetX MNXR104868.
- ATP + Sedoheptulose 7-phosphate → ADP + H+ + Sedoheptulose 1,7-bisphosphate in the cytoplasm. ATPSedoheptulose 7-phosphate 1-phosphotransferase (EC 2.7.1.11), encoded by KPHS_46810 or KPHS_00440 or KPHS_00750 or KPHS_00750 or KPHS_31750. MetaNetX MNXR4174.
- 2-Deoxy-D-ribose 1-phosphate ⇌ 2-deoxy-D-ribose 5-phosphate(2-) in the cytoplasm. 2-Deoxy-D-Ribose 1-Phosphate 1, 5-Phosphomutase Ec:5.4.2.7, encoded by KPHS_06920 or KPHS_06920 or KPHS_03910. MetaNetX MNXR4396.
- Gluconolactone + H2O ⇌ D-gluconate + H+ in the cytoplasm. D-Glucono-1,5-lactone lactonohydrolase (EC 3.1.1.17), encoded by KPHS_26560. MetaNetX MNXR5689.
- FAD + D-gluconate → 2-Dehydro-D-gluconate + FADH2 in the cytoplasm. gluconate 2-dehydrogenase (acceptor) (EC 1.1.99.3), encoded by KPHS_30620 or KPHS_30630 or KPHS_30610. MetaNetX MNXR82947.
- D-gluconate + NADP+ ⇌ 2-Dehydro-D-gluconate + H+ + NADPH in the cytoplasm. D-gluconate:NAPD oxidoreductase (EC 1.1.1.215), encoded by KPHS_30620 or KPHS_30630. MetaNetX MNXR6884.
- ATP + D-gluconate → 6-Phospho-D-gluconate + ADP + H+ in the cytoplasm. gluconokinase (EC 2.7.1.12), encoded by KPHS_49540 or KPHS_49540. Rhea 19436; KEGG R01737; MetaNetX MNXR100390.
- 6-Phospho-D-gluconate → 2-Dehydro-3-deoxy-D-gluconate 6-phosphate + H2O in the cytoplasm. 6-phosphogluconate dehydratase (EC 4.2.1.12), encoded by KPHS_33860 or KPHS_33860 or KPHS_33840 or KPHS_33840 or KPHS_33850 or KPHS_33850. MetaNetX MNXR1874.
- 2-Dehydro-3-deoxy-D-gluconate 6-phosphate → Glyceraldehyde 3-phosphate + Pyruvate in the cytoplasm. 2-dehydro-3-deoxy-phosphogluconate aldolase (EC 4.1.2.14), no gene assigned.
- 6-Phospho-D-gluconate + NADP+ → CO2 + NADPH + D-ribulose 5-phosphate(2-) in the cytoplasm. Phosphogluconate Dehydrogenase (EC 1.1.1.351, 1.1.1.44), encoded by KPHS_35590. Rhea 10119; KEGG R01528; MetaNetX MNXR100389.
- D-ribulose 5-phosphate(2-) ⇌ D-xylulose 5-phosphate(2-) in the cytoplasm. Ribulose 5-Phosphate 3-Epimerase (EC 5.1.3.1), encoded by KPHS_49090 or KPHS_26910 or KPHS_49090 or KPHS_26420 or KPHS_35550 or KPHS_35550. KEGG R01529; MetaNetX MNXR104083.
- alpha-D-Ribose 5-phosphate ⇌ D-ribulose 5-phosphate(2-) in the cytoplasm. Ribose-5-Phosphate Isomerase (EC 5.3.1.6), encoded by KPHS_44140. MetaNetX MNXR104084.
- 6-Phospho-D-gluconate + NAD+ → CO2 + NADH + D-ribulose 5-phosphate(2-) in the cytoplasm. phosphogluconate dehydrogenase, NAD-dependent, encoded by KPHS_35590. MetaNetX MNXR22552.
- beta-D-glucose 6-phosphate + NADP+ ⇌ 6-phospho-D-glucono-1,5-lactone + H+ + NADPH in the cytoplasm. beta-D-Glucose-6-phosphateNADP+ 1-oxoreductase (EC 1.1.1.49), encoded by KPHS_33870 or KPHS_33870. MetaNetX MNXR2456.
- 6-phospho-D-glucono-1,5-lactone + H2O → 6-Phospho-D-gluconate + H+ in the cytoplasm. 6-Phosphogluconolactonase (EC 3.1.1.31), encoded by KPHS_16050 or KPHS_16050. Rhea 12559; KEGG R02035; MetaNetX MNXR102539.
- D-Glucose 6-phosphate + NADP+ → 6-phospho-D-glucono-1,5-lactone + H+ + NADPH in the cytoplasm. glucose 6-phosphate dehydrogenase, encoded by KPHS_33870 or KPHS_33870.
- D-glucose [periplasm] + H2O [periplasm] + Ubiquinone-8 [cytoplasm] → D-gluconate [periplasm] + H+ [periplasm] + Ubiquinol-8 [cytoplasm]. Glucose dehydrogenase (ubiquinone-8 as acceptor), periplasmatic, no gene assigned.
- Sedoheptulose + ATP ⇌ Sedoheptulose 1-phosphate + ADP + H+ in the cytoplasm. ATP:Sedoheptulose 1-Phosphotransferase (EC 2.7.1.3), encoded by KPHS_01930 or KPHS_01930. KEGG R03819.
- alpha-D-Ribose 1-phosphate ⇌ alpha-D-Ribose 5-phosphate in the cytoplasm. Phosphopentomutase (EC 5.4.2.-, 5.4.2.2, 5.4.2.7), encoded by KPHS_06920 or KPHS_06920 or KPHS_03910. MetaNetX MNXR103115.
- ATP + alpha-D-Ribose 5-phosphate ⇌ AMP + H+ + 5-Phospho-alpha-D-ribose 1-diphosphate in the cytoplasm. Phosphoribosylpyrophosphate Synthetase (EC 2.7.6.1), encoded by KPHS_32370 or KPHS_32370. MetaNetX MNXR103215.
- ATP + D-ribose → ADP + H+ + alpha-D-Ribose 5-phosphate in the cytoplasm. Ribokinase (EC 2.7.1.15), encoded by KPHS_26410 or KPHS_00110 or KPHS_14750 or KPHS_00110 or KPHS_26730 or KPHS_10880. MetaNetX MNXR103431.
- ATP + D-ribulose → ADP + H+ + D-ribulose 5-phosphate(2-) in the cytoplasm. D-Ribulokinase (EC 2.7.1.47), encoded by KPHS_07750 or KPHS_07750 or KPHS_36070 or KPHS_36110 or KPHS_36110.
- ATP + L-Ribulose → ADP + H+ + L-Ribulose 5-phosphate in the cytoplasm. L-ribulokinase (L-ribulose) (EC 2.7.1.16), encoded by KPHS_07750 or KPHS_07750. MetaNetX MNXR5448.
- ATP + D-xylulose → ADP + H+ + D-xylulose 5-phosphate(2-) in the cytoplasm. Xylulokinase (EC 2.7.1.17), encoded by KPHS_36020 or KPHS_50870 or KPHS_09910 or KPHS_26450. KEGG R01639; MetaNetX MNXR105255.